One subsystem of SRR9220682.asm1 (Gibbons-Lab/2021_microbiome_course_data), a genome-scale metabolic model of an organism or community that the file does not name: 48 reactions and 28 genes.
The model file names no subsystems; reactions are grouped by the subsystem or pathway that their identifiers have in BiGG, VMH, KEGG or MetaCyc, so a group may be only a fragment of its pathway.

reaction | equation | compartment | EC | gene rule | PMID
2-Acetolactate methylmutase | (S)-2-Acetolactate => 2-Oxo-3-hydroxyisovalerate | cytosol | - | k141_46_20 | -
(R)-2,3-Dihydroxy-3-methylbutanoate:NADP+ oxidoreductase | (R)-2,3-Dihydroxy-3-methylbutanoate + NADP+ <=> 2-Oxo-3-hydroxyisovalerate + H+ + NADPH | cytosol | - | k141_46_20 | -
2 methylbutanal dehydrogenase acid forming | 2 methylbutyraldehyde + H2O + NAD+ <=> 2 methyl butanoic acid + 2 H+ + NADH | cytosol | - | - | -
Acetolactate synthase | (S)-2-Acetolactate + Thiamine diphosphate <=> Hydroxy ethyl Thiamin diphosphate + Pyruvate | cytosol | 2.2.1.6 | k141_104_6 | -
O3-Acetyl-L-serine acetate-lyase (adding hydrogen sulfide) | O-Acetyl-L-serine + Reduced thioredoxin + Thiosulfate => Acetate + L-Cysteine + Sulfite + Oxidized thioredoxin + H+ | cytosol | - | k141_60_64 | -
Aspartate transaminase | 2-Oxoglutarate + L-Cysteine => L-Glutamate + Mercaptopyruvate | cytosol | - | k141_31_23 | -
Aminopeptidase | Ala L glu L + H2O <=> L-Alanine + L-Glutamate | cytosol | - | k141_60_2 | -
Aminopeptidase | Ala L asp L + H2O <=> L-Alanine + L-Aspartate | cytosol | - | k141_60_2 | -
Aminopeptidase | H2O + H+ + Met L ala L C8H16N2O3S <=> L-Alanine + L-Methionine | cytosol | - | k141_60_2 | -
Aminopeptidase | Gly asp L + H2O <=> L-Aspartate + Glycine | cytosol | - | k141_60_2 | -
Argininosuccinate synthase, reversible | L-Aspartate + ATP + L-Citrulline => AMP + N(omega)-(L-Arginino)succinate + Diphosphate + H+ | cytosol | - | k141_18_27 | -
L-Aspartate 2-oxoglutarate aminotransferase | L-Arogenate + Oxaloacetate <=> L-Aspartate + Prephenate + H+ | cytosol | - | - | -
Aminopeptidase | Gly asn L + H2O <=> L-Asparagine + Glycine | cytosol | - | k141_60_2 | -
Aminopeptidase | Gly glu L + H2O <=> L-Glutamate + Glycine | cytosol | - | k141_60_2 | -
Ornithine transacetylase | N2-Acetyl-L-ornithine + L-Glutamate <=> N-Acetyl-L-glutamate + Ornithine | cytosol | 2.3.1.35 | k141_18_29 | -
Acetylglutamate kinase | N-Acetyl-L-glutamate + ATP => N-Acetyl-L-glutamyl 5-phosphate + ADP | cytosol | - | k141_18_30 | -
Ornithine carbamoyltransferase | Carbamoyl phosphate + Ornithine <=> L-Citrulline + H+ + Phosphate | cytosol | - | k141_93_17 | -
Aminopeptidase | Gly pro L C7H12N2O3 + H2O => Glycine + H+ + L-Proline | cytosol | - | k141_60_2 | -
Proline oxidase (L-proline, NADP) | NADP+ + L-Proline => 1-Pyrroline-5-carboxylate + 2 H+ + NADPH | cytosol | 1.5.1.2 | k141_18_75 | -
Aminopeptidase | H2O + Proline-histidine-glutamine tripeptide => L-Glutamate + L-Histidine + L-Proline | cytosol | - | k141_60_2 | -
Aminopeptidase | H2O + Serine-glutamine-glycine tripeptide => L-Glutamate + Glycine + L-Serine | cytosol | - | k141_60_2 | -
Carbamoyl-phosphate synthase (glutamine-hydrolysing) | 2 ATP + L-Glutamine + H2O + Bicarbonate => 2 ADP + Carbamoyl phosphate + L-Glutamate + 2 H+ + Phosphate | cytosol | - | k141_99_69 and k141_99_70 | -
Carboxyspermidine dehydrogenase | L-Aspartate 4-semialdehyde + H+ + NADPH + Putrescine => Carboxyspermidine + H2O + NADP+ | cytosol | 1.5.1.43 | k141_105_68 | -
Carboxynorspermidine decarboxylase | Carboxyspermidine + H+ => CO2 + Spermidine | cytosol | 4.1.1.96 | k141_105_69 | -
Cystathionine gamma-lyase | O-Acetyl-L-serine + L-Homocysteine => Acetate + L-Cystathionine + H+ | cytosol | - | k141_112_56 | -
3-dehydroquinate synthase | 2-Dehydro-3-deoxy-D-arabino-heptonate 7-phosphate => 3-Dehydroquinate + Phosphate | cytosol | - | k141_113_54 | -
3-isopropylmalate dehydrogenase | 3-Carboxy-2-hydroxy-4-methylpentanoate + NAD+ => (2S)-2-isopropyl-3-oxosuccinate + H+ + NADH | cytosol | - | k141_104_4 | -
(2S)-2-isopropyl-3-oxosuccinate decarboxylation (spontaneous) | (2S)-2-isopropyl-3-oxosuccinate + H+ => 4-Methyl-2-oxopentanoate + CO2 | cytosol | - | - | -
LL-diaminopimelate aminotransferase | LL-2,6-Diaminoheptanedioate + 2-Oxoglutarate => L-Glutamate + H2O + H+ + 2,3,4,5-Tetrahydrodipicolinate | cytosol | 2.6.1.83 | k141_112_81 | -
L-Histidinol NAD oxidoreductase | L-Histidinol + NAD+ => H+ + L-Histidinal + NADH | cytosol | - | k141_5_41 | -
L-Histidinal NAD oxidoreductase | H2O + L-Histidinal + NAD+ => 2 H+ + L-Histidine + NADH | cytosol | - | k141_5_41 | -
Pyridoxal-5-phosphate synthase | Glyceraldehyde 3-phosphate + L-Glutamine + Alpha-D-Ribose 5-phosphate => L-Glutamate + 3 H2O + H+ + Phosphate + Pyridoxal 5'-phosphate | cytosol | - | k141_47_177 and k141_47_178 | -
Pyridoxal-5-phosphate synthase | Glyceraldehyde 3-phosphate + L-Glutamine + D-Ribulose 5-phosphate => L-Glutamate + 3 H2O + H+ + Phosphate + Pyridoxal 5'-phosphate | cytosol | - | k141_47_177 and k141_47_178 | -
Phosphoribosyl-ATP pyrophosphatase | H2O + 1-(5-Phosphoribosyl)-ATP => Diphosphate + 1-(5-Phosphoribosyl)-AMP + H+ | cytosol | - | k141_5_43 | -
2 oxobutanoyl coa phosphotransacetylation | 2-Methylbutanoyl-CoA + Phosphate => 2 methylbutanoyl p + CoA | cytosol | - | k141_106_29 | -
2 methylbutanoyl p acyl kinase | 2 methylbutanoyl p + ADP => 2 methyl butanoic acid + ATP | cytosol | - | k141_106_28 | -
Isovaleryl coa phosphotransacetylation | Isovaleryl-CoA + Phosphate => CoA + Isovaleryl phosphate | cytosol | - | k141_106_29 | -
Isovaleryl p acyl kinase | ADP + Isovaleryl phosphate => 3 methylbutanoic acid + ATP | cytosol | - | k141_106_28 | -
Isobutyryl phosphotransacetylase | Isobutyryl-CoA + Phosphate => CoA + Isobutyryl phosphate | cytosol | - | k141_106_29 | -
Isobutyryl p acyl kinase | ADP + Isobutyryl phosphate => 2 methylpropanoic acid + ATP | cytosol | - | k141_106_28 | -
2 methylpropanoic acid transport H symport | 2 methylpropanoic acid [cytosol] + H+ [cytosol] <=> 2 methylpropanoic acid [extracellular space] + H+ [extracellular space] | several | - | - | -
Phospho-threonine phosphatase | H2O + L-Threonine O-3-phosphate <=> Phosphate + L-Threonine | cytosol | - | k141_12_64 | -
PUTA3 | L-Glutamate 5-semialdehyde + H2O + NAD+ => L-Glutamate + 2 H+ + NADH | cytosol | 1.2.1.88, 1.5.1.12 | k141_18_75 | -
Shikimate kinase | ATP + Shikimate => ADP + Shikimate 5-phosphate + H+ | cytosol | - | k141_105_19 | -
3-phosphoshikimate 1-carboxyvinyltransferase | Phosphoenolpyruvate + Shikimate 5-phosphate <=> 5-O-(1-Carboxyvinyl)-3-phosphoshikimate + Phosphate | cytosol | - | k141_113_5 | -
Chorismate synthase | 5-O-(1-Carboxyvinyl)-3-phosphoshikimate => Chorismate + Phosphate | cytosol | - | k141_60_52 | -
Phosphoserine:homoserine phosphotransferase | L-Homoserine + O-Phospho-L-serine => O-Phospho-L-homoserine + L-Serine | cytosol | - | - | -
Phenylpyruvate oxidation chemical | O2 + Phenylpyruvate => Benzaldehyde + H+ + Oxalate | cytosol | - | - | -

Subsystem: Amino Acid Metabolism